Nicotinate and nicotinamide metabolism in an organism or community that the file does not name
Subsystem of SRR9274874.asm1 (Gibbons-Lab/2021_microbiome_course_data), a genome-scale metabolic model of an organism or community that the file does not name. It holds 3 reactions and 3 genes.
The model file names no subsystems; reactions are grouped by the subsystem or pathway that their identifiers have in BiGG, VMH, KEGG or MetaCyc, so a group may be only a fragment of its pathway.

- L-Aspartate + NAD+ => 2 H+ + Iminoaspartate + NADH in the cytosol. L-aspartate oxidase (EC 1.4.1.21), encoded by k141_183_20 or k141_50_65.
- L-Aspartate + NADP+ => 2 H+ + Iminoaspartate + NADPH in the cytosol. L-aspartate oxidase (EC 1.4.1.21), encoded by k141_183_20 or k141_50_65.
- H+ + Nicotinate + 5-Phospho-alpha-D-ribose 1-diphosphate <=> Nicotinate D-ribonucleotide + Diphosphate in the cytosol. NAPRTase (rev) (EC 2.4.2.11), encoded by k141_393_22.

Genes: k141_183_20, k141_50_65, k141_393_22